One subsystem of SRR9220238.asm1 (Gibbons-Lab/2021_microbiome_course_data), a genome-scale metabolic model of an organism or community that the file does not name: 5 reactions and 4 genes.
The model file names no subsystems; reactions are grouped by the subsystem or pathway that their identifiers have in BiGG, VMH, KEGG or MetaCyc, so a group may be only a fragment of its pathway.

1. 4 amino 5 hydroxymethyl 2 methylpyrimidine synthetase
   5-amino-1-(5-phospho-D-ribosyl)imidazole + 2 H+ -> 4-Amino-5-hydroxymethyl-2-methylpyrimidine + Glycolaldehyde + Phosphate  (cytosol)
   Genes: k141_22_339

2. Thiamin phosphatase, EC 3.1.3.2
   H2O + Thiamin monophosphate -> Phosphate + Thiamin  (cytosol)

3. Thiamine diphosphokinase, EC 2.7.6.2
   ATP + Thiamin -> AMP + H+ + Thiamine diphosphate  (cytosol)
   Genes: k141_15_107

4. Thiaminase, EC 3.5.99.2
   H2O + Thiamin -> 4-Amino-5-hydroxymethyl-2-methylpyrimidine + 4-Methyl-5-(2-hydroxyethyl)-thiazole + H+  (cytosol)
   Genes: k141_22_548

5. Thiazole synthesis from xylulose
   L-Cysteine + 1-deoxy-D-xylulose + Oxidized ferredoxin + L-Tyrosine -> 4-Hydroxy-benzyl alcohol + 4-Methyl-5-(2-hydroxyethyl)-thiazole + CO2 + Reduced ferredoxin + H2O + 2 H+ + Ammonium + Pyruvate  (cytosol)
   Genes: k141_23_378

Genes: k141_22_339, k141_23_378, k141_15_107, k141_22_548

Subsystem: Thiamine metabolism